halo_metacycmodel_50 (Halo-GEM): L-proline biosynthesis II (from arginine)
Organism: an organism that the file does not name
3 reactions and 3 genes.

1. pyrroline-5-carboxylate reductase;PCA reductase, EC 1.5.1.2
   (S)-1-pyrroline-5-carboxylate + NADH-P-OR-NOP + 2 H+ → NAD(P)+ + L-proline  (system)
   Genes: g2318

2. ornithine aminotransferase;ornithine delta-transaminase;ornithine delta-aminotransferase;ornithine-delta-aminotransferase, EC 2.6.1.13
   2-oxoglutarate + L-ornithine ⇌ L-glutamate + L-glutamate-5-semialdehyde  (system)
   Genes: g0851

3. L-ornithine carbamoyltransferase;ornithine carbamoyltransferase, catabolic, EC 2.1.3.3
   carbamoyl phosphate + L-ornithine ⇌ L-citrulline + H+ + phosphate  (system)
   Genes: g3244